panAcinetobacter_lwoffii (opencobra/cobratoolbox): Thiamine metabolism
Organism: Acinetobacter lwoffii WJ10621
11 reactions and 8 genes.

1. 4-amino-5-hydroxymethyl-2-methylpyrimidine synthetase
   5-amino-1-(5-phospho-D-ribosyl)imidazole + Water → 4-Amino-5-hydroxymethyl-2-methylpyrimidine + glycolaldehyde + 0.5 O2 + hydrogenphosphate  (cytosol)
   Genes: g.23426.CDS.1150

2. hydroxymethylpyrimidine kinase (ATP), EC 2.7.1.49
   4-Amino-5-hydroxymethyl-2-methylpyrimidine + ATP → 4-Amino-2-methyl-5-phosphomethylpyrimidine + ADP + proton  (cytosol)
   Genes: 1046625.3.peg.1605

3. phosphomethylpyrimidine kinase, EC 2.7.4.7
   4-Amino-2-methyl-5-phosphomethylpyrimidine + ATP → 2-Methyl-4-amino-5-hydroxymethylpyrimidine diphosphate + ADP  (cytosol)
   Genes: 1046625.3.peg.1605

4. thiamine-phosphate diphosphorylase, EC 2.5.1.3
   2-Methyl-4-amino-5-hydroxymethylpyrimidine diphosphate + 4-Methyl-5-(2-phosphoethyl)-thiazole + proton → Diphosphate + Thiamin monophosphate  (cytosol)
   Genes: 1046625.3.peg.686

5. thiamine-phosphate kinase, EC 2.7.4.16
   ATP + Thiamin monophosphate → ADP + Thiamine diphosphate  (cytosol)
   Genes: g.23426.CDS.2251

6. 4-amino-2-methyl-5-phosphomethylpyrimidine synthetase
   5-amino-1-(5-phospho-D-ribosyl)imidazole + Water + Nicotinamide adenine dinucleotide → 4-Amino-2-methyl-5-phosphomethylpyrimidine + 2 Formate + 3 proton + Nicotinamide adenine dinucleotide - reduced  (cytosol)
   Genes: 1046625.3.peg.1160

7. Glycine oxidase
   Glycine + O2 → Hydrogen peroxide + Iminoglycine  (cytosol)
   Genes: g.23426.CDS.1747

8. GLYO1
   Glycine + Water + O2 → glyoxylate + Hydrogen peroxide + Ammonium  (cytosol)
   Genes: g.23426.CDS.1747

9. hydroxyethylthiazole kinase, EC 2.7.1.50
   4-Methyl-5-(2-hydroxyethyl)-thiazole + ATP → 4-Methyl-5-(2-phosphoethyl)-thiazole + ADP + proton  (cytosol)
   Genes: g.23426.CDS.569

10. thiazole phosphate synthesis
   ATP + L-cysteine + 1-deoxy-D-xylulose 5-phosphate + L-tyrosine → 4-Hydroxy-benzyl alcohol + 4-Methyl-5-(2-phosphoethyl)-thiazole + L-alanine + AMP + Carbon dioxide + Water + proton + Diphosphate  (cytosol)
   Genes: 1046625.3.peg.994

11. thiamine kinase, EC 2.7.1.89
   ATP + Thiamin → ADP + proton + Thiamin monophosphate  (cytosol)

Genes: g.23426.CDS.1150, 1046625.3.peg.1160, g.23426.CDS.1747, g.23426.CDS.569, 1046625.3.peg.1605, 1046625.3.peg.994, g.23426.CDS.2251, 1046625.3.peg.686